metacyc:pyruvate fermentation to butanol I in Escherichia coli K-12
Subsystem of Escherichia coli str. K-12 substr. MG1655 merged with RP_model_1_1 (brsynth/rptools), a genome-scale metabolic model of Escherichia coli K-12. It holds 4 reactions and 5 genes.
The model file names no subsystems; reactions are grouped by the subsystem or pathway that their identifiers have in BiGG, VMH, KEGG or MetaCyc, so a group may be only a fragment of its pathway.

1. R2460D271, EC 4.2.1.150, 4.2.1.17, 4.2.1.55
   H2O + (2E)-butenoyl-CoA <-> (3S)-hydroxybutanoyl-CoA  (cytoplasm)
   Genes: FADB_ECOLI or FADJ_ECOLI

2. RDE884053, EC 1.1.1.35
   (3S)-hydroxybutanoyl-CoA + NAD(+) -> H(+) + NADH + acetoacetyl-CoA  (cytoplasm)
   Genes: FADB_ECOLI or FADJ_ECOLI

3. R43732CB3_1, EC 2.3.1.9
   CoA + acetoacetyl-CoA <-> 2 acetyl-CoA  (cytoplasm)
   Genes: ATOB_ECOLI

4. R43732CB3_2, EC 2.3.1.9
   CoA + acetoacetyl-CoA -> 2 acetyl-CoA  (cytoplasm)
   Genes: FADA_ECOLI or FADI_ECOLI